Exchange/demand reaction in Bacillus cereus AH1134
Subsystem of AGORA2 Bacillus cereus AH1134, a genome-scale metabolic model of Bacillus cereus AH1134, version 2.01. It holds 204 reactions and 132 genes.

- ATP + H2O -> ADP + H+ + phosphate in the cytosol. Demand for ATP, Cytosolic, no gene assigned.
- -> DNA replication in the cytosol. DNA replication, encoded by BCAH1134_RS00100 and (WP_000435982.1 or BCAH1134_RS15605) and BCAH1134_RS09885 and (WP_000428017.1 or BCAH1134_RS15585) and (WP_001199753.1 or BCAH1134_RS18825) and BCAH1134_RS06630 and (WP_000375170.1 or BCAH1134_RS18815) and (BCAH1134_RS29195 or BCAH1134_RS21315 or BCAH1134_RS17595 or BCAH1134_RS27865 or BCAH1134_RS06015) and BCAH1134_RS06625 and unknown gene and BCAH1134_RS26395 and unknown gene and BCAH1134_RS30100 and (BCAH1134_RS26125 or BCAH1134_RS15590) and unknown gene and (BCAH1134_RS15610 or WP_001282864.1) and (BCAH1134_RS15505 or WP_000981966.1 or BCAH1134_RS23305 or BCAH1134_RS25530 or WP_000056201.1 or WP_000982014.1) and BCAH1134_RS11230 and BCAH1134_RS11100 and (BCAH1134_RS20040 or WP_000528224.1 or BCAH1134_RS29530) and unknown gene and BCAH1134_RS17855 and BCAH1134_RS00105.
- -> Protein biosynthesis in the cytosol. Protein biosynthesis, encoded by BCAH1134_RS09880 and BCAH1134_RS24585 and BCAH1134_RS11070 and BCAH1134_RS26950 and unknown gene and BCAH1134_RS00180 and BCAH1134_RS24615 and BCAH1134_RS15510 and BCAH1134_RS24340 and BCAH1134_RS09815 and BCAH1134_RS27000 and BCAH1134_RS24505 and BCAH1134_RS14790 and BCAH1134_RS18125 and BCAH1134_RS15485 and BCAH1134_RS24610 and BCAH1134_RS24500 and BCAH1134_RS24515 and BCAH1134_RS24510 and BCAH1134_RS11945 and BCAH1134_RS24420 and BCAH1134_RS24395 and BCAH1134_RS24530 and BCAH1134_RS24460 and BCAH1134_RS10475 and (BCAH1134_RS04370 or BCAH1134_RS07900) and BCAH1134_RS11010 and unknown gene and (BCAH1134_RS23275 or BCAH1134_RS14960) and (BCAH1134_RS11530 or BCAH1134_RS13615) and BCAH1134_RS24425 and unknown gene and BCAH1134_RS24540 and BCAH1134_RS24570 and BCAH1134_RS26635 and BCAH1134_RS10550 and BCAH1134_RS15580 and (BCAH1134_RS23250 or BCAH1134_RS17985) and BCAH1134_RS24495 and BCAH1134_RS11000 and BCAH1134_RS24455 and unknown gene and BCAH1134_RS00170 and BCAH1134_RS24565 and unknown gene and BCAH1134_RS15500 and BCAH1134_RS24445 and BCAH1134_RS11075 and BCAH1134_RS24480 and BCAH1134_RS10205 and BCAH1134_RS11480 and BCAH1134_RS24385 and BCAH1134_RS24535 and BCAH1134_RS10285 and BCAH1134_RS24475 and (BCAH1134_RS17845 or BCAH1134_RS08490 or WP_000598803.1) and BCAH1134_RS24525 and (BCAH1134_RS24365 or BCAH1134_RS19905 or BCAH1134_RS09980) and BCAH1134_RS24490 and BCAH1134_RS00175 and BCAH1134_RS24520 and BCAH1134_RS24465 and BCAH1134_RS24330 and BCAH1134_RS27410 and (WP_000655466.1 or BCAH1134_RS26565) and BCAH1134_RS26430 and (BCAH1134_RS11085 or BCAH1134_RS21270) and BCAH1134_RS24470 and BCAH1134_RS17800 and BCAH1134_RS11005 and BCAH1134_RS24450 and BCAH1134_RS24390 and BCAH1134_RS24575 and BCAH1134_RS24485 and BCAH1134_RS24440 and BCAH1134_RS10485 and (BCAH1134_RS23235 or BCAH1134_RS10280).
- -> RNA transcription in the cytosol. RNA transcription, encoded by BCAH1134_RS26895 and BCAH1134_RS15445 and BCAH1134_RS15450 and BCAH1134_RS17460 and BCAH1134_RS24405 and (WP_000726622.1 or BCAH1134_RS15575) and unknown gene and BCAH1134_RS27530 and BCAH1134_RS17755 and unknown gene and (BCAH1134_RS20035 or WP_000764066.1) and BCAH1134_RS24580 and BCAH1134_RS24410.
Boundary reactions, cytosol, leaves the system: 2-(Hydroxymethyl)phenol; 4-Hydroxy-benzyl alcohol; 5-deoxyribose; 5-Methylthio-D-ribose; S-Adenosyl-4-methylthio-2-oxobutanoate; Hydroquinone; Sodium; Biotin; 5-Deoxyadenosine; teichuronic acid (GlcA + GalNac, 45 repeating unit); [ThiS protein].
Boundary reactions, cytosol, both ways: 4,5-dihydroxy-2,3-pentanedione; Produced biomass; Peptidoglycan polymer (n-1 subunits); Sulfur; Thiocarboxy-[ThiS protein].
Boundary reactions, extracellular space, both ways: 2-Hydroxyphenylacetate; 2-Oxobutanoate; 4-Aminobutanoate; 5-Aminosalicylic Acid (Mesalamine); 5-Fluorouracil; 7-Aminoclonazepam; chenodeoxycholate; L-cysteate(1-); Tyr-194 of apo-glycogenin protein (primer for glycogen synthesis); Acetate; N-Acetyl-5-Aminosalicylic Acid; Acetoacetate; Acetaldehyde; N-acetyl-D-glucosamine; N-Acetylisoniazid; (R)-Acetoin; Adenosine; Adenosylcobalamin; D-alanine; L-alanine; L-alanyl-L-aspartate; L-alanyl-L-glutamine; L-alanyl-L-glutamate; L-alanylglycine; L-alanyl-L-histidine; L-alanyl-L-leucine; L-alanyl-L-threonine; 7-Amino Nitrozepam; Arbutin; L-arginine; Arsenobetaine; L-asparagine; arsenite; arsenate; L-aspartate; R R 2 3 Butanediol; Biotin; Butyrate; butanesulfonate; benzoate; Benzamide; calcium(2+); Cadmium; cellobiose; L-cysteinylglycine; Chloramphenicol; Choline; Cholate; Citrate; Chloride; Carbon dioxide; Co2+; crotonobetaine; Cu2+; L-cysteine; Clonazepam; deoxycholic acid; Dextrin; Gemcitabine; 2,2-Difluorodeoxyuridine; glycochenodeoxycholate; 2-deoxy-D-ribose; ethanesulfonate; Ethanol; 5-Fluorocytosine; Fe2+; Fe3+; Ferrichrome; Formate; D-Fructose; galactitol; D-Glucosamine; gamma-butyrobetaine; glycolaldehyde; glycocholate; D-glucose; D-gluconate; L-glutamine; L-glutamate; Glycine; Glycyl-L-asparagine; Glycyl-L-aspartate; glycine betaine; Glycerol; Glycerol 3-phosphate; Gly-Cys; Glycyl-L-glutamine; Glycyl-L-glutamate; glycogen, structure 2 (glycogenin-1,6-{7[1,4-Glc], 4[1,4-Glc]}); glycogen, structure 4 (glycogenin-1,6-{2[1,4-Glc], [1,4-Glc]}); glycogen, structure 5 (glycogenin-2[1,4-Glc]); Glycylleucine; Glycyl-L-methionine; Glycylphenylalanine; Glycylproline; Glycyl-L-tyrosine; proton; Water; Hydrogen sulfide; hexanesulfonate; Hg2+; L-histidine; Hypoxanthine; L-isoleucine; Isethionic acid; Isoniazid; potassium; Kestose (2 fru, 1 glc inulin-type fructo-oligosaccharide); Kestopentaose (4 fru, 1 glc inulin-type fructo-oligosaccharide); Kestotetraose (3 fru, 1 glc inulin-type fructo-oligosaccharide); D-lactate; L-lactate; L-leucine; L-lysine; Maltose; Maltohexaose; maltotriose; D-Mannose; methanol; D-Methionine; L-methionine; L-methionyl-L-alanine; L-methionine-R-sulfoxide; L-Methionine Sulfoxide; magnesium; Mn2+; D-Mannitol; Molybdate; 3-(n-Morpholino)Propanesulfonic Acid; Menaquinone 7; Menaquinone 8; methanesulfonate; Sodium; Nicotinate; Nitrosochloramphenicol; Ammonium; NMN; Nitrite; Nitrate; Nitrazepam, Benzalin, Neozepam; O2; octadecanoate (n-C18:0); Ornithine; Orotate; oxalate(2-); Lead; L-phenylalanine; Protoheme; hydrogenphosphate; Pimelate.
Boundary reactions, extracellular space, both ways: (R)-Pantothenate; Diphosphate; L-proline; Putrescine; Pyruvate; R406; R788 (Fostamatinib); D-ribose; Riboflavin; Salicin; D-glucitol; D-serine; L-serine; sulfate; Spermidine; starch, structure 1 (1,6-{7[1,4-Glc], 4[1,4-Glc]}); starch, structure 2 (1,6-{2[1,4-Glc], [1,4-Glc]}); Succinate; Sucrose; sulfoacetate; Taurine; taurocholate; taurochenodeoxycholate; Taurodeoxycholic acid; Thiamin; L-threonine; Trehalose; L-tryptophan; thiosulfate(2-); L-tyrosine; uracil; L-valine; Xanthine; Zinc.

Genes: BCAH1134_RS00100, WP_000435982.1, BCAH1134_RS15605, BCAH1134_RS09885, WP_000428017.1, BCAH1134_RS15585, WP_001199753.1, BCAH1134_RS18825, BCAH1134_RS06630, WP_000375170.1, BCAH1134_RS18815, BCAH1134_RS29195, BCAH1134_RS21315, BCAH1134_RS17595, BCAH1134_RS27865, BCAH1134_RS06015, BCAH1134_RS06625, BCAH1134_RS26395, BCAH1134_RS30100, BCAH1134_RS26125, BCAH1134_RS15590, BCAH1134_RS15610, WP_001282864.1, BCAH1134_RS15505, WP_000981966.1, BCAH1134_RS23305, BCAH1134_RS25530, WP_000056201.1, WP_000982014.1, BCAH1134_RS11230, BCAH1134_RS11100, BCAH1134_RS20040, WP_000528224.1, BCAH1134_RS29530, BCAH1134_RS17855, BCAH1134_RS00105, BCAH1134_RS09880, BCAH1134_RS24585, BCAH1134_RS11070, BCAH1134_RS26950, BCAH1134_RS00180, BCAH1134_RS24615, BCAH1134_RS15510, BCAH1134_RS24340, BCAH1134_RS09815, BCAH1134_RS27000, BCAH1134_RS24505, BCAH1134_RS14790, BCAH1134_RS18125, BCAH1134_RS15485, BCAH1134_RS24610, BCAH1134_RS24500, BCAH1134_RS24515, BCAH1134_RS24510, BCAH1134_RS11945, BCAH1134_RS24420, BCAH1134_RS24395, BCAH1134_RS24530, BCAH1134_RS24460, BCAH1134_RS10475, BCAH1134_RS04370, BCAH1134_RS07900, BCAH1134_RS11010, BCAH1134_RS23275, BCAH1134_RS14960, BCAH1134_RS11530, BCAH1134_RS13615, BCAH1134_RS24425, BCAH1134_RS24540, BCAH1134_RS24570, BCAH1134_RS26635, BCAH1134_RS10550, BCAH1134_RS15580, BCAH1134_RS23250, BCAH1134_RS17985, BCAH1134_RS24495, BCAH1134_RS11000, BCAH1134_RS24455, BCAH1134_RS00170, BCAH1134_RS24565, BCAH1134_RS15500, BCAH1134_RS24445, BCAH1134_RS11075, BCAH1134_RS24480, BCAH1134_RS10205, BCAH1134_RS11480, BCAH1134_RS24385, BCAH1134_RS24535, BCAH1134_RS10285, BCAH1134_RS24475, BCAH1134_RS17845, BCAH1134_RS08490, WP_000598803.1, BCAH1134_RS24525, BCAH1134_RS24365, BCAH1134_RS19905, BCAH1134_RS09980, BCAH1134_RS24490, BCAH1134_RS00175, BCAH1134_RS24520, BCAH1134_RS24465, BCAH1134_RS24330, BCAH1134_RS27410, WP_000655466.1, BCAH1134_RS26565, BCAH1134_RS26430, BCAH1134_RS11085, BCAH1134_RS21270, BCAH1134_RS24470, BCAH1134_RS17800, BCAH1134_RS11005, BCAH1134_RS24450, BCAH1134_RS24390, BCAH1134_RS24575, BCAH1134_RS24485, BCAH1134_RS24440, BCAH1134_RS10485, BCAH1134_RS23235, BCAH1134_RS10280, BCAH1134_RS26895, BCAH1134_RS15445, BCAH1134_RS15450, BCAH1134_RS17460, BCAH1134_RS24405, WP_000726622.1, BCAH1134_RS15575, BCAH1134_RS27530, BCAH1134_RS17755, BCAH1134_RS20035, WP_000764066.1, BCAH1134_RS24580, BCAH1134_RS24410